Fatty acid oxidation in Enterococcus faecalis SF26630
Subsystem of AGORA2 Enterococcus faecalis SF26630, a genome-scale metabolic model of Enterococcus faecalis SF26630, version 2.01. It holds 3 reactions and 5 genes.

1. Acetyl Coenzyme A Carboxylase (ACCOAC), EC 6.4.1.2
   Acetyl-CoA + ATP + Bicarbonate -> ADP + proton + Malonyl-CoA + hydrogenphosphate  (cytosol)
   Genes: UCE_RS04040

2. Malonyl Coenzyme A-Acp Transacylase (MCOATA), EC 2.3.1.85
   acyl carrier protein + Malonyl-CoA <-> Coenzyme A + Malonyl-[acyl-carrier protein]  (cytosol)
   Genes: UCE_RS17950

3. Acetyl Coenzyme A Acp Transacylase (ACOATA), EC 2.3.1.38
   acyl carrier protein + Acetyl-CoA <-> Acetyl-ACP + Coenzyme A  (cytosol)
   Genes: UCE_RS17965 and (UCE_RS06345 or UCE_RS17940)